Aminosugar metabolism in Enterococcus faecalis B1327
Subsystem of AGORA2 Enterococcus faecalis B1327, a genome-scale metabolic model of Enterococcus faecalis B1327, version 2.01. It holds 12 reactions and 16 genes.

1. N-Acetylglucosamine Kinase (ACGAMK), EC 2.7.1.59
   N-acetyl-D-glucosamine + ATP => N-acetyl-D-glucosamine 6-phosphate(2-) + ADP + H+  (cytosol)
   Rhea 17420; KEGG R01201; MetaNetX MNXR95249

2. N-Acetylglucosamine-6-Phosphate Deacetylase (AGDC), EC 3.5.1.25
   N-acetyl-D-glucosamine 6-phosphate(2-) + H2O => Acetate + D-Glucosamine 6-phosphate  (cytosol)
   Genes: QAI_RS17430 or QAI_RS09280
   Rhea 22939; KEGG R02059; MetaNetX MNXR95528

3. Glucosamine-6-Phosphate Deaminase (G6PDA), EC 3.5.99.6
   D-Glucosamine 6-phosphate + H2O => D-Fructose 6-phosphate + Ammonium  (cytosol)
   Genes: QAI_RS04970 or QAI_RS05045
   Rhea 12175; KEGG R00765; MetaNetX MNXR99905

4. Glutamine-Fructose-6-Phosphate Transaminase (GF6PTA), EC 2.6.1.16
   D-Fructose 6-phosphate + L-glutamine => D-Glucosamine 6-phosphate + L-glutamate  (cytosol)
   Genes: 1151210.3.1806.peg
   MetaNetX MNXR100107

5. N-acetylmannosamine 6-phosphate epimerase (AMANAPEr), EC 5.1.3.9
   N-acetyl-D-mannosamine 6-phosphate(2-) <=> N-acetyl-D-glucosamine 6-phosphate(2-)  (cytosol)
   Genes: QAI_RS05445
   MetaNetX MNXR81674

6. UDP-N-Acetylglucosamine Diphosphorylase (UAGDP), EC 2.7.7.23
   N-Acetyl-D-glucosamine 1-phosphate + H+ + UTP => Diphosphate + UDP-N-acetyl-alpha-D-glucosamine(2-)  (cytosol)
   Genes: 1151210.3.2939_5_4.peg
   MetaNetX MNXR105033

7. UDP-N-acetylglucosamine 2-epimerase (UAG2E), EC 5.1.3.14
   UDP-N-acetyl-alpha-D-glucosamine(2-) <=> UDP-N-acetyl-D-mannosamine  (cytosol)
   Genes: QAI_RS16500
   MetaNetX MNXR55976

8. beta-1,4-N-acetylmannosaminyltransferase (UACMAMAT), EC 2.4.1.187
   UDP-N-acetyl-D-mannosamine + Undecaprenyl diphospho N-acetyl-glucosamine <=> N-Acetyl-beta-D-mannosaminyl-1,4-N-acetyl-D- glucosaminyldiphosphoundecaprenol + H+ + UDP  (cytosol)
   Genes: QAI_RS08590
   MetaNetX MNXR71097

9. UDP-N-acetyl-D-glucosamine 2-epimerase (Hydrolysis) (UAG2EMA), EC 3.2.1.183, 5.1.3.14, 5.1.3.7
   H2O + UDP-N-acetyl-alpha-D-glucosamine(2-) <=> N-acetyl-D-mannosamine + H+ + UDP  (cytosol)
   Genes: QAI_RS16500
   KEGG R00414; MetaNetX MNXR105025

10. UDP-N-Acetylglucosamine 4-Epimerase (UAG4E), EC 5.1.3.7
   UDP-N-acetyl-alpha-D-glucosamine(2-) <=> UDP-N-acetyl-D-galactosamine(2-)  (cytosol)
   Genes: QAI_RS08095 or QAI_RS13355 or QAI_RS05985 or QAI_RS15835
   MetaNetX MNXR55978

11. UDP-N-acetylglucosamine 1-carboxyvinyltransferase (EC 2.5.1.7) (UAGCVT_r)
   Phosphoenolpyruvate + UDP-N-acetyl-alpha-D-glucosamine(2-) <=> phosphate + UDP-N-acetyl-3-O-(1-carboxyvinyl)-D-glucosamine  (cytosol)
   Genes: QAI_RS08570 or QAI_RS15020
   MetaNetX MNXR55980

12. UDPgalactopyranose mutase (UDPGALM), EC 5.4.99.9
   UDP-D-galactose(2-) => UDP-D-galacto-1,4-furanose  (cytosol)
   Genes: QAI_RS14630
   MetaNetX MNXR55999